A KEGG organism pathway
Organism: Parvibaculum lavamentivorans (Prokaryotes > Bacteria > Alphaproteobacteria > Parvibaculum)
Derived from the reference map by orthology, which does not show that the pathway is active here.

Reaction sequence 1:
(1) Sulfate => Adenylyl sulfate. ATP + Sulfate <=> Diphosphate + Adenylyl sulfate (R00529, EC 2.7.7.4). Catalysed by bifunctional enzyme CysN/CysC: Plav_3064; sulfate adenylyltransferase subunit 2: Plav_3063.
(2) Adenylyl sulfate => 3'-Phosphoadenylyl sulfate. ATP + Adenylyl sulfate <=> ADP + 3'-Phosphoadenylyl sulfate (R00509, EC 2.7.1.25). Catalysed by bifunctional enzyme CysN/CysC: Plav_3064.
(3) 3'-Phosphoadenylyl sulfate => Sulfite. Thioredoxin + 3'-Phosphoadenylyl sulfate <=> Thioredoxin disulfide + Sulfite + Adenosine 3',5'-bisphosphate (R02021, EC 1.8.4.8). Catalysed by phosphoadenosine phosphosulfate reductase: Plav_2777.
(4) Sulfite => Hydrogen sulfide. Hydrogen sulfide + 3 NADP+ + 3 H2O <=> Sulfite + 3 NADPH + 3 H+ (R00858, EC 1.8.1.2). Catalysed by sulfite reductase (NADPH) hemoprotein beta-component: Plav_0889.

Further reactions:
* Hydrogen sulfide => L-Cysteine. O-Acetyl-L-serine + Hydrogen sulfide <=> L-Cysteine + Acetate (R00897, EC 2.5.1.47). Catalysed by cysteine synthase: Plav_2990.

This pathway is Sulfur cycle - Parvibaculum lavamentivorans.
KEGG pathway pla01320
Class: Pathway map

Sulfur is one of the six most common chemical elements CHNOPS that constitute living organisms. This map shows a biogeochemical cycle of sulfur compounds and how different microorganisms are responsible for chemical transformations under different environments including atmospheric, hydrospheric and lithospheric environments. Details of chemical reactions and responsible enzymes are shown in map00920 for Sulfur metabolism. Here chemical transformations are represented by KEGG modules, including sulfur reduction from elemental sulfur to hydrogen sulfide by sulfur-reducing bacteria and archaea, sulfide oxidation from hydrogen sulfide to elemental sulfur by sulfur-oxidizing phototrophs, sulfur oxidataion from thiosulfate to sulfate by sulfur-oxidizing chemotrophs, dissimilatory sulfate reduction by sulfate-reducing bacteria and archaea, and assimilatory sulfate reduction by both prokaryotes and eukaryotes excluding animals.

Modules complete in this genome:
* Cysteine biosynthesis, serine => cysteine (M00021)
